Urea cycle in Streptococcus infantis ATCC 700779
Subsystem of AGORA2 Streptococcus infantis ATCC 700779, a genome-scale metabolic model of Streptococcus infantis ATCC 700779, version 2.01. It holds 3 reactions and 2 genes.

reaction | equation | compartment | EC | gene rule | PMID
L-Glutamate 5-Semialdehyde Dehydratase (Spontaneous) | L-Glutamate 5-semialdehyde -> 1-Pyrroline-5-carboxylate + H2O + H+ | cytosol | - | - | -
Ornithine Decarboxylase | H+ + Ornithine -> CO2 + Putrescine | cytosol | 4.1.1.17 | g.3632.peg.1379 | -
Spermidine Synthase | S-Adenosylmethioninamine + Putrescine -> 5-Methylthioadenosine + H+ + Spermidine | cytosol | 2.5.1.16 | g.3632.peg.453 | -

Genes: g.3632.peg.1379, g.3632.peg.453